One subsystem of EMBL GEMs Streptococcus pyogenes M1 GAS SF370, a genome-scale metabolic model of Streptococcus pyogenes M1 GAS SF370: 7 reactions and 4 genes.
The model file names no subsystems; reactions are grouped by the subsystem or pathway that their identifiers have in BiGG, VMH, KEGG or MetaCyc, so a group may be only a fragment of its pathway.

- L-Aspartate 4-semialdehyde + NADP+ + Phosphate ⇌ 4-Phospho-L-aspartate + H+ + NADPH in the cytosol. Aspartate-semialdehyde dehydrogenase (EC 1.2.1.11), no gene assigned.
- L-Aspartate + ATP ⇌ 4-Phospho-L-aspartate + ADP in the cytosol. Aspartate kinase (EC 2.7.2.4), no gene assigned.
- L-Allo-threonine + NADP+ ⇌ L-2-Amino-3-oxobutanoate + H+ + NADPH in the cytosol. L-allo-threonine dehydrogenase (EC 1.1.1.381), encoded by NP_269119.1.
- H2O + L-Threonine O-3-phosphate → Phosphate + L-Threonine in the periplasm. Phospho-L-threonine phosphatase (periplasmic) (EC 3.1.3), encoded by NP_269268.1.
- H2O + N-Succinyl-LL-2,6-diaminoheptanedioate → LL-2,6-Diaminoheptanedioate + Succinate in the cytosol. Succinyl-diaminopimelate desuccinylase (EC 3.5.1.18), encoded by NP_269236.1 or NP_269614.1.
- 2-Oxoglutarate + N-Succinyl-LL-2,6-diaminoheptanedioate ⇌ L-Glutamate + N-Succinyl-2-L-amino-6-oxoheptanedioate in the cytosol. Succinyldiaminopimelate transaminase (EC 2.6.1.17), no gene assigned.
- H2O + Succinyl-CoA + 2,3,4,5-Tetrahydrodipicolinate → CoA + N-Succinyl-2-L-amino-6-oxoheptanedioate in the cytosol. Tetrahydrodipicolinate succinylase (EC 2.3.1.117), no gene assigned.

Subsystem: Threonine and Lysine Metabolism